Lipopolysaccharide Biosynthesis / Recycling in Selenomonas ruminantium WCT3
Subsystem of EMBL GEMs Selenomonas ruminantium WCT3, a genome-scale metabolic model of Selenomonas ruminantium WCT3. It holds 57 reactions and 22 genes.
The model file names no subsystems; reactions are grouped by the subsystem or pathway that their identifiers have in BiGG, VMH, KEGG or MetaCyc, so a group may be only a fragment of its pathway.

1. 3-deoxy -D-manno-octulosonic -acid 8-phosphate synthase (KDOPS), EC 2.5.1.55
   D-Arabinose 5-phosphate + H2O + Phosphoenolpyruvate → 3-Deoxy-D-manno-octulosonate 8-phosphate + Phosphate  (cytosol)
   Genes: WP_074513818.1

2. 3-deoxy-manno-octulosonate-8-phosphatase (KDOPP), EC 3.1.3.45
   H2O + 3-Deoxy-D-manno-octulosonate 8-phosphate → 3-Deoxy-D-manno-2-octulosonate + Phosphate  (cytosol)
   Genes: WP_074513817.1

3. 3-deoxy-manno-octulosonate cytidylyltransferase (KDOCT2), EC 2.7.7.38
   CTP + 3-Deoxy-D-manno-2-octulosonate → CMP-3-deoxy-D-manno-octulosonate + Diphosphate  (cytosol)
   Genes: WP_074513819.1

4. 3-deoxy-D-manno-octulosonic acid transferase (MOAT), EC 2.4.99.12
   CMP-3-deoxy-D-manno-octulosonate + 2,3,2'3'-Tetrakis(beta-hydroxymyristoyl)-D-glucosaminyl-1,6-beta-D-glucosamine 1,4'-bisphosphate → CMP + H+ + KDO-lipid IV(A)  (cytosol)
   Genes: WP_074513820.1

5. 3-deoxy-D-manno-octulosonic acid transferase (MOAT2), EC 2.4.99.13
   CMP-3-deoxy-D-manno-octulosonate + KDO-lipid IV(A) → CMP + H+ + KDO(2)-lipid IV(A)  (cytosol)
   Genes: WP_074513820.1

6. Endotoxin Synthesis (lauroyl transferase) (EDTXS1), EC 2.3.1.241
   Dodecanoyl-ACP (n-C12:0ACP) + KDO(2)-lipid IV(A) → Acyl carrier protein + KDO(2)-lipid IV(A) with laurate  (cytosol)
   Genes: WP_074513826.1

7. UDP-N-acetylglucosamine acyltransferase (UAGAAT), EC 2.3.1.129
   (R)-3-Hydroxytetradecanoyl-[acyl-carrier protein] + UDP-N-acetyl-D-glucosamine ⇌ Acyl carrier protein + UDP-3-O-(3-hydroxytetradecanoyl)-N-acetylglucosamine  (cytosol)
   Genes: WP_074513824.1

8. UDP-2-N-acetylglucose-2,3-diamine acyltransferase (UAGAATN)
   (R)-3-Hydroxytetradecanoyl-[acyl-carrier protein] + UDP-2-N-acetylglucose-2,3-diamine ⇌ Acyl carrier protein + H+ + UDP-3-N-(3-hydroxytetradecanoyl)-2-N-acetylglucosediamine  (cytosol)
   Genes: WP_074513824.1

9. UDP-3-N-2-N-acetylglucosediamine deacetylase (UHGADAN)
   H2O + UDP-3-N-(3-hydroxytetradecanoyl)-2-N-acetylglucosediamine → Acetate + UDP-3-N-(3-hydroxytetradecanoyl)-glucose-2,3-diamine  (cytosol)

10. UDP-3-N-(3-hydroxymyristoyl)glucosediamine 2-N-acyltransferase (U23GAATN)
   (R)-3-Hydroxytetradecanoyl-[acyl-carrier protein] + UDP-3-N-(3-hydroxytetradecanoyl)-glucose-2,3-diamine → Acyl carrier protein + H+ + UDP-2,3-bis(3-hydroxytetradecanoyl)glucosediamine  (cytosol)
   Genes: WP_074513827.1

11. Lipid A disaccaride synthase (glucosediaminyl) (LPADSSN)
   2,3-Bis(3-hydroxytetradecanoyl)-beta-D-glucosediamine 1-phosphate + UDP-2,3-bis(3-hydroxytetradecanoyl)glucosediamine → H+ + UDP + Lipid A Disaccharide (glucosediaminyl)  (cytosol)
   Genes: WP_074513822.1

12. Tetraacyldisaccharide 4'kinase (glucosediaminyl) (TDSKN)
   ATP + Lipid A Disaccharide (glucosediaminyl) → ADP + H+ + 2,3,2'3'-Tetrakis(beta-hydroxymyristoyl)-D-glucosaminyl-1,6-beta-D-glucosediaminyl 1,4'-bisphosphate  (cytosol)

13. 3-deoxy-D-manno-octulosonic acid transferase (glucosediaminyl) (MOATN)
   CMP-3-deoxy-D-manno-octulosonate + 2,3,2'3'-Tetrakis(beta-hydroxymyristoyl)-D-glucosaminyl-1,6-beta-D-glucosediaminyl 1,4'-bisphosphate → CMP + H+ + KDO-lipid IV(A) (glucosediaminyl)  (cytosol)
   Genes: WP_074513820.1

14. 3-deoxy-D-manno-octulosonic acid transferase (glucosediaminyl) (MOAT2N)
   CMP-3-deoxy-D-manno-octulosonate + KDO-lipid IV(A) (glucosediaminyl) → CMP + H+ + KDO(2)-lipid IV(A) (glucosediaminyl)  (cytosol)
   Genes: WP_074513820.1

15. Endotoxin Synthesis (lauroyl transferase) (glucosediaminyl) (EDTXS1N)
   Dodecanoyl-ACP (n-C12:0ACP) + KDO(2)-lipid IV(A) (glucosediaminyl) → Acyl carrier protein + KDO(2)-lipid IV(A) with laurate (glucosediaminyl)  (cytosol)
   Genes: WP_074513826.1

16. Endotoxin Synthesis (myristoyl transferase) (glucosediaminyl) (EDTXS2N)
   Myristoyl-ACP (n-C14:0ACP) + KDO(2)-lipid IV(A) with laurate (glucosediaminyl) → Acyl carrier protein + KDO(2)-lipid (A) (glucosediaminyl)  (cytosol)

17. Heptosyltransferase I (LPS core synthesis) (glucosediaminyl) (HEPT1N)
   ADP-L-glycero-D-manno-heptose + KDO(2)-lipid (A) (glucosediaminyl) → ADP + H+ + Heptosyl-kdo2-lipidA (glucosediaminyl)  (cytosol)
   Genes: WP_074513904.1

18. Heptosyltransferase II (LPS core synthesis) (glucosediaminyl) (HEPT2N)
   ADP-L-glycero-D-manno-heptose + Heptosyl-kdo2-lipidA (glucosediaminyl) → ADP + H+ + Heptosyl-heptosyl-kdo2-lipidA (glucosediaminyl)  (cytosol)
   Genes: WP_074513902.1

19. Glucosyltransferase (LPS core synthesis) (glucosediamine) (glucosyl-(1->4Hep1)-heptosyl-(1->3)-heptosyl-(1->5)-kdo2-lipidA) (GLCTR4N)
   UDPglucose + Heptosyl-heptosyl-kdo2-lipidA (glucosediaminyl) → H+ + UDP + Glucosyl-heptosyl-heptosyl-kdo2-lipidA (glucosediamine)  (cytosol)
   Genes: WP_074513958.1

20. Heptosyltransferase (LPS core synthesis) (glucosediamine) (heptosyl-(1->3Hep2)-glucosyl-(1->4Hep1)-heptosyl-(1->3)-heptosyl-(1->5)-kdo2-lipidA) (HEPT5N)
   ADP-L-glycero-D-manno-heptose + Glucosyl-heptosyl-heptosyl-kdo2-lipidA (glucosediamine) → ADP + H+ + Heptosyl-glucosyl-heptosyl-heptosyl-kdo2-lipidA (glucosediamine)  (cytosol)

21. Geobacter metallireucens modelified lipid A transport via ABC system (periplasm) (GM2LIPAabcpp)
   ATP [cytosol] + H2O [cytosol] + Heptosyl-glucosyl-heptosyl-heptosyl-kdo2-lipidA (glucosediamine) [cytosol] → ADP [cytosol] + H+ [cytosol] + Phosphate [cytosol] + Heptosyl-glucosyl-heptosyl-heptosyl-kdo2-lipidA (glucosediamine) [periplasm]
   Genes: WP_074513821.1

22. 4-amino-4-deoxy-L-arabinotransferase (LPS lipid A modification, periplasmic face of membrane)) (LA4NTGM2pp)
   Undecaprenyl phosphate-4-amino-4-deoxy-L-arabinose + Heptosyl-glucosyl-heptosyl-heptosyl-kdo2-lipidA (glucosediamine) → Undecaprenyl phosphate + 4-Amino-4-deoxy-L-arabinose modified core oligosaccharide lipid A (G. metallireducens, variant 2)  (periplasm)

23. G. metallireducens core lipid A transport via ABC system (periplasm to extracellular) (GM2LIPAabctex)
   ATP [cytosol] + H2O [cytosol] + 4-Amino-4-deoxy-L-arabinose modified core oligosaccharide lipid A (G. metallireducens, variant 2) [periplasm] → ADP [cytosol] + H+ [cytosol] + Phosphate [cytosol] + 4-Amino-4-deoxy-L-arabinose modified core oligosaccharide lipid A (G. metallireducens, variant 2) [extracellular space]

24. Undecaprenyl phosphate transport (cytoplasm to periplasm) (UDCPPtppi)
   Undecaprenyl phosphate [periplasm] → Undecaprenyl phosphate [cytosol]

25. Galactosyltransferase LPS O antigen biosynthesis (OGLT)
   Undecaprenyl phosphate + UDPgalactose → UMP + Undecaprenyl-diphosphate-galactose  (cytosol)

26. Rhamnosyl transferase LPS O antigen biosynthesis (ORLT)
   DTDP-L-rhamnose + Undecaprenyl-diphosphate-galactose → DTDP + H+ + Undecaprenyl-diphosphate-galactose-rhamnose  (cytosol)

27. Mannosyl transferase LPS O antigen biosynthesis (OMLT)
   GDP-D-mannose + Undecaprenyl-diphosphate-galactose-rhamnose → GDP + H+ + Undecaprenyl-diphosphate-galactose-rhamnose-mannose  (cytosol)

28. Abequosyl transferase LPS O antigen biosynthesis (OALT)
   Undecaprenyl-diphosphate-galactose-rhamnose-mannose + CDP-abequose → CDP + H+ + Undecaprenyl diphosphate galactose-rhamnose-mannose-abequose  (cytosol)

29. UDP-N-2,N-3-di-(3-hydroxyacyl)glucosediamine pyrophosphatase (USHDN)
   H2O + UDP-2,3-bis(3-hydroxytetradecanoyl)glucosediamine → 2 H+ + UMP + 2,3-Bis(3-hydroxytetradecanoyl)-beta-D-glucosediamine 1-phosphate  (cytosol)

30. UDP-3-O-acetylglucosamine deacetylase (UHGADA), EC 3.5.1.108
   H2O + UDP-3-O-(3-hydroxytetradecanoyl)-N-acetylglucosamine → Acetate + UDP-3-O-(3-hydroxytetradecanoyl)-D-glucosamine  (cytosol)
   Genes: WP_074513825.1

31. UDP-3-O-(3-hydroxymyristoyl)glucosamine acyltransferase (U23GAAT), EC 2.3.1.191
   (R)-3-Hydroxytetradecanoyl-[acyl-carrier protein] + UDP-3-O-(3-hydroxytetradecanoyl)-D-glucosamine → Acyl carrier protein + H+ + UDP-2,3-bis(3-hydroxytetradecanoyl)glucosamine  (cytosol)
   Genes: WP_074513827.1

32. Lipid A disaccaride synthase (LPADSS), EC 2.4.1.182
   2,3-Bis(3-hydroxytetradecanoyl)-beta-D-glucosaminyl 1-phosphate + UDP-2,3-bis(3-hydroxytetradecanoyl)glucosamine → H+ + Lipid A Disaccharide + UDP  (cytosol)
   Genes: WP_074513822.1

33. Tetraacyldisaccharide 4'kinase (TDSK), EC 2.7.1.130
   ATP + Lipid A Disaccharide → ADP + H+ + 2,3,2'3'-Tetrakis(beta-hydroxymyristoyl)-D-glucosaminyl-1,6-beta-D-glucosamine 1,4'-bisphosphate  (cytosol)

34. UDP-sugar hydrolase (USHD), EC 3.6.1.54
   H2O + UDP-2,3-bis(3-hydroxytetradecanoyl)glucosamine → 2 H+ + 2,3-Bis(3-hydroxytetradecanoyl)-beta-D-glucosaminyl 1-phosphate + UMP  (cytosol)

35. Endotoxin Synthesis (myristoyl transferase) (EDTXS2), EC 2.3.1.243
   KDO(2)-lipid IV(A) with laurate + Myristoyl-ACP (n-C14:0ACP) → Acyl carrier protein + KDO(2)-lipid (A)  (cytosol)

36. Heptosyltransferase I (LPS core synthesis) (HEPT1), EC 2.4
   ADP-L-glycero-D-manno-heptose + KDO(2)-lipid (A) → ADP + H+ + Heptosyl-kdo2-lipidA  (cytosol)
   Genes: WP_074513904.1

37. Heptosyltransferase II (LPS core synthesis) (HEPT2), EC 2
   ADP-L-glycero-D-manno-heptose + Heptosyl-kdo2-lipidA → ADP + H+ + Heptosyl-heptosyl-kdo2-lipidA  (cytosol)
   Genes: WP_074513902.1

38. Glucosyltransferase (LPS core synthesis) (glucosyl-(1->4Hep1)-heptosyl-(1->3)-heptosyl-(1->5)-kdo2-lipidA) (GLCTR4)
   Heptosyl-heptosyl-kdo2-lipidA + UDPglucose → H+ + UDP + Glucosyl-heptosyl-heptosyl-kdo2-lipidA  (cytosol)
   Genes: WP_074513958.1

39. Heptosyltransferase (LPS core synthesis) (heptosyl-(1->3Hep2)-glucosyl-(1->4Hep1)-heptosyl-(1->3)-heptosyl-(1->5)-kdo2-lipidA) (HEPT5)
   ADP-L-glycero-D-manno-heptose + Glucosyl-heptosyl-heptosyl-kdo2-lipidA → ADP + H+ + Heptosyl-glucosyl-heptosyl-heptosyl-kdo2-lipidA  (cytosol)

40. Geobacter metallireucens modelified lipid A transport via ABC system (periplasm) (GM1LIPAabcpp)
   ATP [cytosol] + H2O [cytosol] + Heptosyl-glucosyl-heptosyl-heptosyl-kdo2-lipidA [cytosol] → ADP [cytosol] + H+ [cytosol] + Phosphate [cytosol] + Heptosyl-glucosyl-heptosyl-heptosyl-kdo2-lipidA [periplasm]
   Genes: WP_074513821.1

41. 4-amino-4-deoxy-L-arabinotransferase (LPS lipid A modification, periplasmic face of membrane)) (LA4NTGM1pp)
   Undecaprenyl phosphate-4-amino-4-deoxy-L-arabinose + Heptosyl-glucosyl-heptosyl-heptosyl-kdo2-lipidA → Undecaprenyl phosphate + 4-Amino-4-deoxy-L-arabinose modified core oligosaccharide lipid A (G. metallireducens, variant 1)  (periplasm)

42. G. metallireducens core lipid A transport via ABC system (periplasm to extracellular) (GM1LIPAabctex)
   ATP [cytosol] + H2O [cytosol] + 4-Amino-4-deoxy-L-arabinose modified core oligosaccharide lipid A (G. metallireducens, variant 1) [periplasm] → ADP [cytosol] + H+ [cytosol] + Phosphate [cytosol] + 4-Amino-4-deoxy-L-arabinose modified core oligosaccharide lipid A (G. metallireducens, variant 1) [extracellular space]

43. Lipid A transport via ABC system (periplasm) (LIPAabcpp)
   ATP [cytosol] + H2O [cytosol] + KDO(2)-lipid (A) [cytosol] → ADP [cytosol] + H+ [cytosol] + Phosphate [cytosol] + KDO(2)-lipid (A) [periplasm]
   Genes: WP_074513596.1 or WP_074513821.1

44. Phosphoethanolamine transferase (c-C16:1) (PETNT161pp)
   KDO(2)-lipid (A) + Phosphatidylethanolamine (dihexadec-9enoyl, n-C16:1) → 1,2-Diacyl-sn-glycerol (dihexadec-9-enoyl, n-C16:1) + Phosphoethanolamine KDO(2)-lipid (A)  (periplasm)
   Genes: WP_081342180.1

45. Phosphoethanolamine lipid A transport via ABC system (periplasm to extracellular) (ENLIPAabctex)
   ATP [cytosol] + H2O [cytosol] + Phosphoethanolamine KDO(2)-lipid (A) [periplasm] → ADP [cytosol] + H+ [cytosol] + Phosphate [cytosol] + Phosphoethanolamine KDO(2)-lipid (A) [extracellular space]

46. Phosphoethanolamine lipid A transport via vector (periplasm to extracellular) (ENLIPAtex)
   Phosphoethanolamine KDO(2)-lipid (A) [periplasm] → Phosphoethanolamine KDO(2)-lipid (A) [extracellular space]

47. Phosphoethanolamine transferase (c-C16:1) (PETNT181pp)
   KDO(2)-lipid (A) + Phosphatidylethanolamine (dioctadec-11-enoyl, n-C18:1) → 1,2-Diacyl-sn-glycerol (dioctadec-11-enoyl, n-C18:1) + Phosphoethanolamine KDO(2)-lipid (A)  (periplasm)
   Genes: WP_081342180.1

48. Sedoheptulose 7-phosphate isomerase (S7PI), EC 5.3.1.28
   Sedoheptulose 7-phosphate → D-Glycero-D-manno-heptose 7-phosphate  (cytosol)
   Genes: WP_074515837.1 or WP_074515861.1

49. D-glycero-D-manno-heptose 7-phosphate kinase (GMHEPK)
   ATP + D-Glycero-D-manno-heptose 7-phosphate → ADP + D-Glycero-D-manno-heptose 1,7-bisphosphate + H+  (cytosol)
   Genes: WP_074513901.1

50. D-glycero-D-manno-heptose 1,7-bisphosphate phosphatase (GMHEPPA)
   D-Glycero-D-manno-heptose 1,7-bisphosphate + H2O → D-Glycero-D-manno-heptose 1-phosphate + Phosphate  (cytosol)
   Genes: WP_051635258.1

51. D-glycero-D-manno-hepose 1-phosphate adenyltransferase (GMHEPAT), EC 2.7.7.70
   ATP + D-Glycero-D-manno-heptose 1-phosphate + H+ → ADP-D-glycero-D-manno-heptose + Diphosphate  (cytosol)
   Genes: WP_074513901.1

52. ADP-D-glycero-D-manno-heptose epimerase (AGMHE), EC 5.1.3.20
   ADP-D-glycero-D-manno-heptose → ADP-L-glycero-D-manno-heptose  (cytosol)
   Genes: WP_074513900.1

53. UDP-N-acetylglucosamine 3-dehydrogenase, NAD-dependent (UACGAMDH)
   NAD+ + UDP-N-acetyl-D-glucosamine ⇌ H+ + NADH + UDP-2-acetamido-2-deoxy-alpha-D-ribo-hexopyranos-3-ulose  (cytosol)

54. UDP-2-acetamido-2-deoxy-alpha-D-ribo-hexopyranos-3-ulose 3-aminotransferase (UACGAMOAT)
   L-Glutamate + UDP-2-acetamido-2-deoxy-alpha-D-ribo-hexopyranos-3-ulose ⇌ 2-Oxoglutarate + UDP-2-N-acetylglucose-2,3-diamine  (cytosol)
   Genes: WP_074513884.1

55. UDP-4''-ketopentose:UDP-4-amino-4-deoxy-L-arabinose aminotransferase (UDPKAAT), EC 2.6.1.87
   L-Glutamate + UDP-4-keto-pyranose ⇌ 2-Oxoglutarate + Uridine 5''-diphospho-{beta}-4-deoxy-4-amino-L-arabinose  (cytosol)
   Genes: WP_074513988.1

56. UDP-glucuronate C-4'' decarboxylase (UDPGDC), EC 1.1.1.305
   NAD+ + UDP-D-glucuronate → CO2 + NADH + UDP-4-keto-pyranose  (cytosol)

57. Transport (cytoplasm to periplasm) (ULA4Ntppi)
   Undecaprenyl phosphate-4-amino-4-deoxy-L-arabinose [cytosol] → Undecaprenyl phosphate-4-amino-4-deoxy-L-arabinose [periplasm]

Genes: WP_074513900.1, WP_074513826.1, WP_074513958.1, WP_074513821.1, WP_074513901.1, WP_051635258.1, WP_074513904.1, WP_074513902.1, WP_074513819.1, WP_074513817.1, WP_074513818.1, WP_074513596.1, WP_074513822.1, WP_074513820.1, WP_081342180.1, WP_074515837.1, WP_074515861.1, WP_074513827.1, WP_074513884.1, WP_074513824.1, WP_074513988.1, WP_074513825.1